One subsystem of NL_bin_36_pep (JianfengLiu1/Biohydrogen_GEMs_iMeta), a genome-scale metabolic model of an organism or community that the file does not name: 20 reactions and 12 genes.
The model file names no subsystems; reactions are grouped by the subsystem or pathway that their identifiers have in BiGG, VMH, KEGG or MetaCyc, so a group may be only a fragment of its pathway.

1. 1,2 diacylglycerol transport via flipping (periplasm to cytoplasm, n-C18:0)
   1,2-Diacyl-sn-glycerol (dioctadecanoyl, n-C18:0) [periplasm] => 1,2-Diacyl-sn-glycerol (dioctadecanoyl, n-C18:0) [cytosol]
   MetaNetX MNXR94680

2. D-alanyl-D-alanine (DalaDala) transport via ABC system (periplasm)
   D-Alanyl-D-alanine [periplasm] + ATP [cytosol] + H2O [cytosol] => ADP [cytosol] + D-Alanyl-D-alanine [cytosol] + H+ [cytosol] + Phosphate [cytosol]
   Genes: NL_bin_36_GM001278 or (NL_bin_36_GM000195 and NL_bin_36_GM001278) or (NL_bin_36_GM001277 and NL_bin_36_GM001278)
   MetaNetX MNXR95677

3. Arginine/ornithine antiporter (periplasm)
   L-Arginine [periplasm] + Ornithine [cytosol] <=> L-Arginine [cytosol] + Ornithine [periplasm]
   Genes: NL_bin_36_GM001374
   Rhea 34991, 34992; MetaNetX MNXR95946

4. L lysine transport in via proton symport  periplasm
   L-Arginine [periplasm] + H+ [periplasm] => L-Arginine [cytosol] + H+ [cytosol]
   Genes: NL_bin_36_GM000188

5. Butanol transport via proton symport (periplasm)
   Butanol [periplasm] + H+ [periplasm] => Butanol [cytosol] + H+ [cytosol]
   MetaNetX MNXR96339

6. Calcium transport via ABC system (periplasm), EC 3.6.3.8
   ATP [cytosol] + Calcium [periplasm] + H2O [cytosol] => ADP [cytosol] + Calcium [cytosol] + H+ [cytosol] + Phosphate [cytosol]
   Genes: NL_bin_36_GM000393
   Rhea 18105, 18106; MetaNetX MNXR96434

7. CO2 transporter via diffusion (periplasm)
   CO2 [periplasm] <=> CO2 [cytosol]
   Genes: none (spontaneous)
   MetaNetX MNXR96810

8. Co transport via diffusion (periplasm to cytosol)
   Carbon monoxide [periplasm] <=> Carbon monoxide [cytosol]
   Genes: none (spontaneous)
   MetaNetX MNXR96863

9. D-alanine transport in via proton symport (periplasm)
   D-Alanine [periplasm] + H+ [periplasm] => D-Alanine [cytosol] + H+ [cytosol]
   Rhea 28903, 28904; MetaNetX MNXR97135

10. FAD transporter, periplasm
   Flavin adenine dinucleotide oxidized [cytosol] => Flavin adenine dinucleotide oxidized [periplasm]

11. Glycine betaine transport via proton antiport (periplasm)
   Glycine betaine [cytosol] + H+ [periplasm] => Glycine betaine [periplasm] + H+ [cytosol]

12. Glycerol transport via channel (periplasm)
   Glycerol [cytosol] <=> Glycerol [periplasm]
   Genes: none (spontaneous)
   Rhea 29675, 29676; MetaNetX MNXR100343

13. H2O transport via diffusion (periplasm)
   H2O [periplasm] <=> H2O [cytosol]
   Genes: none (spontaneous)
   Rhea 29667, 29668; MetaNetX MNXR98641

14. Phosphatidylglycerophosphate transport via ABC system (n-C18:0, periplasm)
   ATP [cytosol] + H2O [cytosol] + Phosphatidylglycerophosphate (dioctadecanoyl, n-C18:0) [cytosol] => ADP [cytosol] + H+ [cytosol] + Phosphatidylglycerophosphate (dioctadecanoyl, n-C18:0) [periplasm] + Phosphate [cytosol]
   Genes: NL_bin_36_GM001207 or NL_bin_36_GM001208
   MetaNetX MNXR102555

15. Inorganic diphosphatase (one proton translocation) (periplasm), EC 3.6.1.1
   H2O [cytosol] + Diphosphate [cytosol] => H+ [periplasm] + 2 Phosphate [cytosol]
   Genes: NL_bin_36_GM000536
   Rhea 24576, 24577; KEGG R00004; MetaNetX MNXR100808

16. Sulfite transport via ABC system (periplasm)
   ATP [cytosol] + H2O [cytosol] + Sulfite [periplasm] => ADP [cytosol] + H+ [cytosol] + Phosphate [cytosol] + Sulfite [cytosol]
   Genes: NL_bin_36_GM000566
   MetaNetX MNXR104458

17. Arsenate reversible transport via symport (periplasm)
   Arsenate [periplasm] + H+ [periplasm] => Arsenate [cytosol] + H+ [cytosol]
   Genes: NL_bin_36_GM000478
   MetaNetX MNXR96074

18. Arsenate transporter via sodium antiport (periplasm)
   Arsenate [cytosol] + Sodium [periplasm] => Arsenate [periplasm] + Sodium [cytosol]
   Genes: NL_bin_36_GM000713
   MetaNetX MNXR96075

19. Glutathione export via ABC system (cytoplasm to periplasm)
   ATP [cytosol] + Reduced glutathione [cytosol] + H2O [cytosol] => ADP [cytosol] + Reduced glutathione [periplasm] + H+ [cytosol] + Phosphate [cytosol]
   Genes: NL_bin_36_GM000566
   Rhea 29787, 29788; MetaNetX MNXR100447

20. Reduced glutathione via ABC system (periplasm)
   ATP [cytosol] + Reduced glutathione [periplasm] + H2O [cytosol] => ADP [cytosol] + Reduced glutathione [cytosol] + H+ [cytosol] + Phosphate [cytosol]
   Genes: NL_bin_36_GM001278
   Rhea 29787, 29788; MetaNetX MNXR100448

Subsystem: Transport, Inner Membrane